AGORA2 Bacillus cereus VD133: Benzoate degradation
Organism: Bacillus cereus VD133
3 reactions and 3 genes.

reaction | equation | compartment | EC | gene rule | PMID
4-oxalocrotonate tautomerase | 2-Hydroxymuconate <-> 4-Oxalocrotonate | cytosol | 5.3.2.6 | IIU_RS20215 | -
1,2-dihydrodihydroxybenzoate dehydrogenase | cis-1,2-dihydroxycyclohexa-3,5-diene-1-carboxylate + NAD+ -> Catechol + CO2 + H+ + NADH | cytosol | 1.3.1.25 | WP_016109927.1 | -
4-carboxymuconolactone decarboxylase | 2-Carboxy-2,5-dihydro-5-oxofuran-2-acetate + H+ -> 5-Oxo-4,5-dihydrofuran-2-acetate + CO2 | cytosol | 4.1.1.44 | WP_000536696.1 | -

Genes: IIU_RS20215, WP_016109927.1, WP_000536696.1